Organism: Mus musculus
Category: Metabolic
Propagated by homology from PW037377

Summary:
A triglyceride (TG, triacylglycerol, TAG, or triacylglyceride) is an ester derived from glycerol and three fatty acids. Triglycerides are the main constituents of body fat in humans and other animals, as well as vegetable fat. They are also present in the blood to enable the bidirectional transference of adipose fat and blood glucose from the liver, and are a major component of human skin oils (Wikipedia). De novo biosynthesis of triglycerides is also known as the phosphatidic acid pathway, and it is mainly associated with the liver and adipose tissue. All membrane-localized enzymes are coloured dark green in the image. First, dihydroxyacetone phosphate (or glycerone phosphate) from glycolysis is used by the cytosolic enzyme glycerol-3-phosphate dehydrogenase [NAD(+)] to synthesize sn-glycerol 3-phosphate. Second, the mitochondrial outer membrane enzyme glycerol-3-phosphate acyltransferase esterifies an acyl-group to the sn-1 position of sn-glycerol 3-phosphate to form 1-acyl-sn-glycerol 3-phosphate (lysophosphatidic acid or LPA). The next three steps are localized to the endoplasmic reticulum membrane. The enzyme 1-acyl-sn-glycerol-3-phosphate acyltransferase converts LPA into phosphatidic acid (1,2-diacyl-sn-glycerol 3-phosphate) by esterifying an acyl-group to the sn-2 position of the glycerol backbone. Next, magnesium-dependent phosphatidate phosphatase catalyzes the conversion of phosphatidic acid into diacylglycerol. Last, the enzyme diacylglycerol O-acyltransferase synthesizes triacylglycerol from diacylglycerol and a fatty acyl-CoA.

Proteins:
Diacylglycerol O-acyltransferase 1 (Dgat1, Q9Z2A7); Glycerol-3-phosphate acyltransferase 1, mitochondrial (Gpam, Q61586); Phosphatidate phosphatase LPIN1 (Lpin1, Q91ZP3); 1-acyl-sn-glycerol-3-phosphate acyltransferase beta (Agpat2, Q8K3K7); Glycerol-3-phosphate dehydrogenase [NAD(+)], cytoplasmic (Gpd1, P13707)

Metabolites:
Anteisopentacosanoyl-CoA; Coenzyme A; DG(22:0/a-25:0/0:0); Dihydroxyacetone phosphate; Docosanoyl-CoA; Glycerol 3-phosphate; Hydrogen Ion; Isoeicosanoyl-CoA; LPA(22:0/0:0); NAD; NADH; PA(22:0/a-25:0); Phosphate; TG(22:0/a-25:0/i-20:0); Water

Reactions:
1. NADH + Dihydroxyacetone phosphate + Hydrogen Ion => NAD + Glycerol 3-phosphate; enzyme: Glycerol-3-phosphate dehydrogenase [NAD(+)], cytoplasmic (Gpd1)
2. Docosanoyl-CoA + Glycerol 3-phosphate => Coenzyme A + LPA(22:0/0:0); enzyme: Glycerol-3-phosphate acyltransferase 1, mitochondrial (Gpam)
3. Transport: LPA(22:0/0:0) [Mitochondrial Outer Membrane] => LPA(22:0/0:0) [Endoplasmic Reticulum Membrane]
4. Anteisopentacosanoyl-CoA + LPA(22:0/0:0) => Coenzyme A + PA(22:0/a-25:0); enzyme: 1-acyl-sn-glycerol-3-phosphate acyltransferase beta (Agpat2)
5. Water + PA(22:0/a-25:0) => DG(22:0/a-25:0/0:0) + Phosphate; enzyme: Phosphatidate phosphatase LPIN1 (Lpin1)
6. DG(22:0/a-25:0/0:0) + Isoeicosanoyl-CoA => Coenzyme A + TG(22:0/a-25:0/i-20:0); enzyme: Diacylglycerol O-acyltransferase 1 (Dgat1)

Linked pathways:
Glycolysis via Dihydroxyacetone phosphate

References:
PMID 8944226

Pathway: De Novo Triacylglycerol Biosynthesis TG(22:0/a-25:0/i-20:0) (SMP0102672, PW103712)